Model Exported from COBRA Toolbox (emilpaulitz/PCM): MetaCyc:sucrose biosynthesis II
Organism: Arabidopsis thaliana
4 reactions and 12 genes.

1. alpha-D-Glucose 6-phosphate ketol-isomerase, EC 5.3.1.9
   alpha-D-Glucose 6-phosphate <-> D-Fructose 6-phosphate  (chloroplast)
   Genes: HYC85_008208

2. UDP-glucose:D-fructose-6-phosphate 2-alpha-D-glucosyltransferase, EC 2.4.1.14
   UDP-Glucose + D-Fructose 6-phosphate -> Uridine diphosphate + H+, proton + Sucrose 6'-phosphate  (chloroplast)
   Genes: Potri.018G124700 or Potri.018G025100 or Potri.006G064300 or Potri.017G057800 or Potri.013G095500 or Potri.001G317600
   Note: Evidence and GPR from Uniprot or BRENDA

3. sucrose-6F-phosphate phosphohydrolase, EC 3.1.3.24
   H2O, water + Sucrose 6'-phosphate -> Orthophosphate + 2 H+, proton + Sucrose  (chloroplast)
   Genes: Potri.006G199800 or Potri.008G013300 or Potri.016G066100
   Note: Evidence and GPR from Uniprot or BRENDA

4. Phosphoglucomutase, EC 5.4.2.2
   beta-D-glucose 6-phosphate <-> Glucose 1-phosphate  (chloroplast)
   Genes: lcl_JACBKZ010000007.1_prot_KAF5945597.1_632 or lcl_JACBKZ010000011.1_prot_KAF5939250.1_942

Genes: HYC85_008208, lcl_JACBKZ010000007.1_prot_KAF5945597.1_632, lcl_JACBKZ010000011.1_prot_KAF5939250.1_942, Potri.006G199800, Potri.008G013300, Potri.016G066100, Potri.018G124700, Potri.018G025100, Potri.006G064300, Potri.017G057800, Potri.013G095500, Potri.001G317600